Pathway: Vitamin B6 metabolism - Sphingobium sp. MI1205
KEGG pathway spmi00750
Organism: Sphingobium sp. MI1205 (Prokaryotes > Bacteria > Alphaproteobacteria > Sphingobium)
Genes are placed on KEGG's reference pathway by orthology. The organism may not use every step.
Class: Metabolism > Metabolism of cofactors and vitamins

Pyridoxal phosphate biosynthesis, erythrose-4P => pyridoxal-P (module M00124, partly present)
1) D-Erythrose 4-phosphate <=> 4-Phospho-D-erythronate. Reaction R01825. No gene is listed for this step.
2) 4-Phospho-D-erythronate <=> 2-Oxo-3-hydroxy-4-phosphobutanoate. Reaction R04210. No gene is listed for this step.
3) 2-Oxo-3-hydroxy-4-phosphobutanoate <=> O-Phospho-4-hydroxy-L-threonine. O-Phospho-4-hydroxy-L-threonine + 2-Oxoglutarate <=> 2-Oxo-3-hydroxy-4-phosphobutanoate + L-Glutamate (R05085, EC 2.6.1.52). Catalysed by phosphoserine aminotransferase: K663_01275.
4) O-Phospho-4-hydroxy-L-threonine => 2-Amino-3-oxo-4-phosphonooxybutyrate. O-Phospho-4-hydroxy-L-threonine + NAD+ <=> 2-Amino-3-oxo-4-phosphonooxybutyrate + NADH + H+ (R05681, EC 1.1.1.262). Catalysed by 4-hydroxythreonine-4-phosphate dehydrogenase: pdxA (K663_04225).
5) 2-Amino-3-oxo-4-phosphonooxybutyrate => 3-Amino-2-oxopropyl phosphate. 2-Amino-3-oxo-4-phosphonooxybutyrate <=> 3-Amino-2-oxopropyl phosphate + CO2 (R07406, EC 1.1.1.262). Catalysed by 4-hydroxythreonine-4-phosphate dehydrogenase: pdxA.
6) 3-Amino-2-oxopropyl phosphate => Pyridoxine phosphate. 3-Amino-2-oxopropyl phosphate + 1-Deoxy-D-xylulose 5-phosphate <=> Pyridoxine phosphate + Orthophosphate + 2 H2O (R05838, EC 2.6.99.2). Catalysed by pyridoxine 5-phosphate synthase: K663_01745.
7) Pyridoxine phosphate => Pyridoxal phosphate. Pyridoxine phosphate + Oxygen <=> Hydrogen peroxide + Pyridoxal phosphate (R00278, EC 1.4.3.5). Catalysed by pyridoxamine 5'-phosphate oxidase: K663_01320.

Further reactions
* O-Phospho-4-hydroxy-L-threonine => 4-Hydroxy-L-threonine. O-Phospho-4-hydroxy-L-threonine + H2O <=> 4-Hydroxy-L-threonine + Orthophosphate (R05086, EC 4.2.3.1). Catalysed by threonine synthase: K663_01790.
* Pyridoxine <=> Pyridoxal. Pyridoxine + Oxygen <=> Pyridoxal + Hydrogen peroxide (R01711, EC 1.4.3.5). Catalysed by pyridoxamine 5'-phosphate oxidase: K663_01320.
* Pyridoxamine phosphate => Pyridoxal phosphate. Pyridoxamine phosphate + H2O + Oxygen <=> Pyridoxal phosphate + Ammonia + Hydrogen peroxide (R00277, EC 1.4.3.5). Catalysed by pyridoxamine 5'-phosphate oxidase: K663_01320.
* Pyridoxamine <=> Pyridoxal. Pyridoxamine + H2O + Oxygen <=> Pyridoxal + Ammonia + Hydrogen peroxide (R01710, EC 1.4.3.5). Catalysed by pyridoxamine 5'-phosphate oxidase: K663_01320.
